One subsystem of Path2Models BMID000000141593, a genome-scale metabolic model of Borrelia duttonii (strain Ly): 11 reactions and 10 genes.
The model assigns no subsystems; reactions are grouped by the KEGG pathway of their KEGG reaction, so a group may be only a fragment of its pathway. Arrows are two-way because the pipeline did not curate directions.

- H(+) + CoA + ADP <-> ATP + 3'-dephospho-CoA(2-) in the intracellular. ATP:dephospho-CoA 3'-phosphotransferase (EC 2.7.1.24), encoded by BDU_549 or MetaCyc_GJ78_549_MONOMER.
- H(+) + ATP + D-pantetheine 4'-phosphate <-> diphosphate(3-) + 3'-dephospho-CoA(2-) in the intracellular. ATP:pantetheine-4'-phosphate adenylyltransferase (EC 2.7.7.3), encoded by BDU_704 or MetaCyc_GJ78_704_MONOMER.
- H2O + 3'-dephospho-CoA(2-) <-> 2 H(+) + AMP + D-pantetheine 4'-phosphate in the intracellular. Dephospho-CoA nucleotidohydrolase (EC 3.6.1.9), encoded by BDU_704.
- H(+) + D-pantetheine 4'-phosphate + ADP <-> pantetheine + ATP in the intracellular. ATP:pantothenate 4'-phosphotransferase (EC 2.7.1.33, 2.7.1.34), encoded by BDU_526.
- H(+) + N-[(R)-4-phosphonatopantothenoyl]-L-cysteinate <-> CO(2) + D-pantetheine 4'-phosphate in the intracellular. N-[(R)-4'-Phosphopantothenoyl]-L-cysteine carboxy-lyase (EC 4.1.1.36), encoded by BDU_820 or MetaCyc_GJ78_820_MONOMER.
- H2O + holo-[acyl-carrier protein] <-> apo-[acyl-carrier protein] + D-pantetheine 4'-phosphate in the intracellular. [Acyl-carrier-protein] 4'-pantetheine-phosphohydrolase (EC 3.1.4.14), no gene assigned.
- CoA + apo-[acyl-carrier protein] <-> adenosine 3',5'-bisphosphate + holo-[acyl-carrier protein] in the intracellular. CoA:apo-[acyl-carrier-protein] pantetheinephosphotransferase (EC 2.7.8.-, 2.7.8.7), encoded by BDU_16 or MetaCyc_GJ78_16_MONOMER.
- H(+) + diphosphate(3-) + AMP + N-[(R)-4-phosphonatopantothenoyl]-L-cysteinate <-> ATP + (R)-4'-phosphopantothenate + L-cysteine zwitterion in the intracellular. (R)-4'-Phosphopantothenate:L-cysteine ligase (EC 6.3.2.5), encoded by BDU_820.
- (R)-4'-phosphopantothenate + L-cysteine zwitterion + CTP(3-) <-> H(+) + diphosphate(3-) + CMP + N-[(R)-4-phosphonatopantothenoyl]-L-cysteinate in the intracellular. (R)-4'-Phosphopantothenate:L-cysteine ligase (EC 6.3.2.5), encoded by BDU_820 or MetaCyc_GJ78_820_MONOMER.
- H(+) + N-[(R)-4-phosphonatopantothenoyl]-L-cysteinate + ADP <-> ATP + N-[(R)-pantothenoyl]-L-cysteinate in the intracellular. ATP:pantothenate 4'-phosphotransferase (EC 2.7.1.33), encoded by BDU_526.
- H(+) + (R)-4'-phosphopantothenate + ADP <-> ATP + (R)-pantothenate in the intracellular. ATP:pantothenate 4'-phosphotransferase (EC 2.7.1.33), encoded by BDU_526 or MetaCyc_GJ78_526_MONOMER.

Subsystem: Pantothenate and CoA biosynthesis